KBase model GCF_000235605.1: Valine, leucine and isoleucine degradation
Organism: Desulfosporosinus orientis DSM 765
15 reactions and 69 genes.
The model file names no subsystems; reactions are grouped by the subsystem or pathway that their identifiers have in BiGG, VMH, KEGG or MetaCyc, so a group may be only a fragment of its pathway.

reaction | equation | compartment | EC | gene rule | PMID
(2S,3S)-3-hydroxy-2-methylbutanoyl-CoA:NAD+ oxidoreductase | NAD + 2-methyl-3-hydroxy-butyryl-CoA <-> NADH + H+ + 2-Methylacetoacetyl-CoA | cytosol | 1.1.1.178, 1.1.1.35 | DESOR_RS14335 and DESOR_RS07340 and DESOR_RS14785 and DESOR_RS04270 and DESOR_RS05990 and DESOR_RS14270 and DESOR_RS12390 and DESOR_RS08610 and DESOR_RS14360 and DESOR_RS12260 and DESOR_RS04250 and DESOR_RS04120 and DESOR_RS04080 and DESOR_RS04150 and DESOR_RS12215 and DESOR_RS19005 and DESOR_RS04115 and DESOR_RS05920 and DESOR_RS04160 | -
acetyl-CoA:propanoyl-CoA 2-C-acetyltransferase | Acetyl-CoA + Propionyl-CoA <-> CoA + 2-Methylacetoacetyl-CoA | cytosol | 2.3.1.16, 2.3.1.9 | DESOR_RS19720 or (DESOR_RS04275 and DESOR_RS14370 and DESOR_RS05995 and DESOR_RS14345 and DESOR_RS05915 and DESOR_RS07345 and DESOR_RS18800 and DESOR_RS12405 and DESOR_RS14705 and DESOR_RS04165 and DESOR_RS11420 and DESOR_RS05785 and DESOR_RS04130 and DESOR_RS14795 and DESOR_RS04085 and DESOR_RS14330 and DESOR_RS08615 and DESOR_RS06005 and DESOR_RS12205 and DESOR_RS19010 and DESOR_RS04190 and DESOR_RS12230 and DESOR_RS08650) | -
(S)-3-Hydroxy-3-methylglutaryl-CoA hydro-lyase (trans-3-methylglutaconyl-CoA-forming) | HMG-CoA <-> H2O + 3-Methylglutaconyl-CoA | cytosol | 4.2.1.18 | DESOR_RS20210 | -
3-Methylcrotonoyl-CoA:carbon-dioxide ligase (ADP-forming) | ATP + H2CO3 + Dimethylacryloyl-CoA <-> ADP + Phosphate + H+ + 3-Methylglutaconyl-CoA | cytosol | 6.4.1.4 | DESOR_RS14655 or (DESOR_RS06885 and DESOR_RS20215) | -
L-Isoleucine:2-oxoglutarate aminotransferase | 2-Oxoglutarate + L-Isoleucine <-> L-Glutamate + 3MOP | cytosol | 2.6.1.42 | DESOR_RS17100 and DESOR_RS07135 | -
L-Valine:2-oxoglutarate aminotransferase | 2-Oxoglutarate + L-Valine <-> L-Glutamate + 3-Methyl-2-oxobutanoate | cytosol | 2.6.1.42, 2.6.1.6 | DESOR_RS17100 and DESOR_RS07135 | -
L-Leucine:2-oxoglutarate aminotransferase | 2-Oxoglutarate + L-Leucine <-> L-Glutamate + 4MOP | cytosol | 2.6.1.42, 2.6.1.6, 2.6.1.67 | DESOR_RS17100 and DESOR_RS07135 | -
L-leucine:NAD+ oxidoreductase(deaminating) | H2O + NAD + L-Leucine <-> NADH + NH3 + H+ + 4MOP | cytosol | 1.4.1.9 | DESOR_RS05155 | -
L-Valine:NAD+ oxidoreductase(deaminating) | H2O + NAD + L-Valine <-> NADH + NH3 + H+ + 3-Methyl-2-oxobutanoate | cytosol | 1.4.1.-, 1.4.1.23, 1.4.1.9 | DESOR_RS05155 | -
(S)-3-Hydroxyisobutyryl-CoA hydro-lyase | H2O + Methacrylyl-CoA <-> (S)-3-Hydroxyisobutyryl-CoA | cytosol | 4.2.1.17 | DESOR_RS14340 and DESOR_RS14420 and DESOR_RS04105 and DESOR_RS14270 and DESOR_RS06890 and DESOR_RS14405 and DESOR_RS10005 and DESOR_RS08670 and DESOR_RS14790 and DESOR_RS14260 and DESOR_RS05900 and DESOR_RS05985 and DESOR_RS05725 and DESOR_RS03700 and DESOR_RS12210 | -
(2S,3S)-3-Hydroxy-2-methylbutanoyl-CoA hydro-liase | 2-methyl-3-hydroxy-butyryl-CoA <-> H2O + Tiglyl-CoA | cytosol | 4.2.1.17 | (DESOR_RS14340 and DESOR_RS14420 and DESOR_RS14270 and DESOR_RS14405 and DESOR_RS10005 and DESOR_RS08670 and DESOR_RS14790 and DESOR_RS05725 and DESOR_RS12210 and DESOR_RS14260 and DESOR_RS05985 and DESOR_RS04105 and DESOR_RS06890 and DESOR_RS03700 and DESOR_RS05900) or (DESOR_RS14335 and DESOR_RS07340 and DESOR_RS04270 and DESOR_RS12215 and DESOR_RS04160) | -
Methylmalonyl-CoA epimerase | L-methylmalonyl-CoA <-> D-methylmalonyl-CoA | cytosol | 5.1.99.1 | DESOR_RS14640 | -
L-Alanine:3-oxopropanoate aminotransferase | L-Alanine + 3-Oxo-2-methylpropanoate <-> Pyruvate + L-3-Amino-isobutyrate | cytosol | 2.6.1.18 | DESOR_RS05515 | -
(R)-Methylmalonyl-CoA CoA-carbonylmutase | L-methylmalonyl-CoA <-> Succinyl-CoA | cytosol | 5.4.99.2 | DESOR_RS14630 and DESOR_RS20255 and DESOR_RS07485 | -
3-Methylbutanoyl-CoA:(acceptor) 2,3-oxidoreductase | FADH2 + Dimethylacryloyl-CoA -> FAD + H+ + Isovaleryl-CoA | cytosol | 1.3.8.4, 1.3.99.10, 1.3.99.3 | - | -